One subsystem of blankName (saracardoso/Metabolic_Models), a genome-scale metabolic model of Homo sapiens: 62 reactions and 18 genes.

- dihydrobiopterin + H+ + NADH <=> NAD+ + tetrahydrobiopterin in the cytosol. MAR03925 (EC 1.5.1.34), encoded by QDPR. PMID 7317032.
- folate + NADH => dihydrofolate + NAD+ in the cytosol. MAR04654 (EC 1.5.1.3), encoded by DHFR2 or DHFR. PMID 15153070, 1631094, 6882460. Closed in the default model.
- dihydrofolate + H+ + NADH => NAD+ + THF in the cytosol. MAR04332 (EC 1.5.1.3), encoded by DHFR2 or DHFR. PMID 15153070, 1631094, 6882460. Closed in the default model.
- formaldehyde + THF => 5,10-methylene-THF + H2O in the cytosol. MAR03972, no gene assigned. Closed in the default model.
- 5,10-methylene-THF + 2 H+ + NADPH => 5-methyl-THF + NADP+ in the cytosol. MAR04446 (EC 1.5.1.20), encoded by MTHFR. PMID 7920641. Closed in the default model.
- 5,10-methylene-THF + 2 H+ + NADH => 5-methyl-THF + NAD+ in the cytosol. MAR04448 (EC 1.5.1.20), encoded by MTHFR. PMID 1119805, 2383427.
- 5,10-methenyl-THF + NADH <=> 5,10-methylene-THF + NAD+ in the cytosol. MAR08144 (EC 1.5.1.5), encoded by MTHFD1.
- dihydrofolate + H+ + NADPH <=> NADP+ + THF in the cytosol. MAR04333 (EC 1.5.1.3), encoded by DHFR2 or DHFR. PMID 15153070, 16171773, 1631094, 6882460, 962851.
- ATP + formate + THF => 10-formyl-THF + ADP + Pi in the cytosol. MAR04338 (EC 3.5.4.9, 6.3.4.3), encoded by MTHFD1. PMID 12024029, 16171773, 3053686. Closed in the default model.
- 10-formyl-THF + H2O + NADP+ => CO2 + H+ + NADPH + THF in the cytosol. MAR04336 (EC 1.5.1.6), encoded by ALDH1L2 or ALDH1L1. PMID 10204077, 12065246, 2733692, 3196754. Closed in the default model.
- 4 ATP + 4 glutamate + THF => 4 ADP + 4 H+ + pentaglutamyl-folate(THF) + 4 Pi in the cytosol. MAR08108 (EC 6.3.2.17), encoded by FPGS.
- ATP + glutamate + pentaglutamyl-folate(THF) => ADP + H+ + hexaglutamyl-folate(THF) + Pi in the cytosol. MAR08109 (EC 6.3.2.17), encoded by FPGS.
- ATP + glutamate + hexaglutamyl-folate(THF) => ADP + H+ + heptaglutamyl-folate(THF) + Pi in the cytosol. MAR08110 (EC 6.3.2.17), encoded by FPGS.
- 10-formyl-THF + H+ <=> 5,10-methenyl-THF + H2O in the cytosol. MAR04503 (EC 3.5.4.9), encoded by MTHFD1. PMID 12937168, 16171773, 3053686.
- 5,10-methenyl-THF + NH3 => 5-formiminotetrahydrofolate + H+ in the cytosol. MAR03929 (EC 4.3.1.4), encoded by FTCD. PMID 10673422, 10773664, 14697341, 15272307, 7050870. Closed in the default model.
- 5,10-methenyl-THF + NADPH => 5,10-methylene-THF + NADP+ in the cytosol. MAR04442 (EC 1.5.1.5), encoded by MTHFD1. PMID 12937168, 14597174, 15033905, 16171773, 23838, 3053686, 8218174. Closed in the default model.
- 10-formyl-THF + 4 ATP + 4 glutamate => 10-formyl-THF-glu(5) + 4 ADP + 4 H+ + 4 Pi in the cytosol. MAR07908 (EC 6.3.2.17), encoded by FPGS.
- 10-formyl-THF-glu(5) + ATP + glutamate => 10-formyl-THF-glu(6) + ADP + H+ + Pi in the cytosol. MAR07910 (EC 6.3.2.17), encoded by FPGS.
- 10-formyl-THF-glu(6) + ATP + glutamate => 10-formyl-THF-glu(7) + ADP + H+ + Pi in the cytosol. MAR07912 (EC 6.3.2.17), encoded by FPGS.
- folate + NADPH <=> dihydrofolate + NADP+ in the cytosol. MAR04655 (EC 1.5.1.3), encoded by DHFR2 or DHFR. PMID 15153070, 16171773, 1631094, 4396284, 6882460, 962851.
- 4 ATP + dihydrofolate + 4 glutamate => 4 ADP + 4 H+ + pentaglutamyl-folate(DHF) + 4 Pi in the cytosol. MAR08105 (EC 6.3.2.17), encoded by FPGS.
- ATP + glutamate + pentaglutamyl-folate(DHF) => ADP + H+ + hexaglutamyl-folate(DHF) + Pi in the cytosol. MAR08106 (EC 6.3.2.17), encoded by FPGS.
- ATP + glutamate + hexaglutamyl-folate(DHF) => ADP + H+ + heptaglutamyl-folate(DHF) + Pi in the cytosol. MAR08107 (EC 6.3.2.17), encoded by FPGS.
- folate + NADPH => dihydrofolate + NADP+ in the mitochondria. MAR04656 (EC 1.5.1.3), encoded by DHFR2 or DHFR. PMID 15153070, 16171773, 1631094, 4396284, 6882460, 962851.
- dihydrofolate + H+ + NADPH => NADP+ + THF in the mitochondria. MAR04335 (EC 1.5.1.3), encoded by DHFR2 or DHFR. PMID 15153070, 16171773, 1631094, 6882460, 962851. Closed in the default model.
- glycine + NAD+ + THF => 5,10-methylene-THF + CO2 + H+ + NADH + NH3 in the mitochondria. MAR03923 (EC 1.8.1.4, 2.1.2.10), encoded by DLD and GCSH and AMT and GLDC. PMID 7916605. Closed in the default model.
- ATP + formate + THF => 10-formyl-THF + ADP + Pi in the mitochondria. MAR04340 (EC 3.5.4.9, 6.3.4.3), encoded by MTHFD2 or MTHFD1L or MTHFD2L. PMID 12024029, 16171773, 3053686. Closed in the default model.
- 10-formyl-THF + H+ => 5,10-methenyl-THF + H2O in the mitochondria. MAR04505 (EC 3.5.4.9), encoded by MTHFD2 or MTHFD1L or MTHFD2L. PMID 12937168, 16171773, 3053686. Closed in the default model.
- 5,10-methenyl-THF + NADH => 5,10-methylene-THF + NAD+ in the mitochondria. MAR04440 (EC 1.5.1.15), encoded by MTHFD2 or MTHFD2L. PMID 12024029, 1392622, 16171773, 3258307, 8218174. Closed in the default model.
- 5,10-methenyl-THF + NADPH => 5,10-methylene-THF + NADP+ in the mitochondria. MAR04444 (EC 1.5.1.5), encoded by MTHFD2 or MTHFD1 or MTHFD1L. PMID 12937168, 14597174, 15033905, 16171773, 23838, 3053686, 8218174. Closed in the default model.
- 5,10-methenyl-THF + H2O => 5-formyl-THF + H+ in the mitochondria. MAR04665 (EC 2.1.2.10), encoded by DLD and GCSH and AMT and GLDC. PMID 7916605. Closed in the default model.
- 5-formyl-THF + ATP => 5,10-methenyl-THF + ADP + Pi in the mitochondria. MAR04666 (EC 6.3.3.2), encoded by MTHFS. PMID 12207015, 12764149, 8522195. Closed in the default model.
- 10-formyl-THF + 4 ATP + 4 glutamate => 10-formyl-THF-glu(5) + 4 ADP + 4 H+ + 4 Pi in the mitochondria. MAR07909 (EC 6.3.2.17), encoded by FPGS.
- 10-formyl-THF-glu(5) + ATP + glutamate => 10-formyl-THF-glu(6) + ADP + H+ + Pi in the mitochondria. MAR07911 (EC 6.3.2.17), encoded by FPGS.
- 10-formyl-THF-glu(6) + ATP + glutamate => 10-formyl-THF-glu(7) + ADP + H+ + Pi in the mitochondria. MAR07913 (EC 6.3.2.17), encoded by FPGS.
- 4 ATP + 4 glutamate + THF => 4 ADP + 4 H+ + pentaglutamyl-folate(THF) + 4 Pi in the mitochondria. MAR08115 (EC 6.3.2.17), encoded by FPGS.
- ATP + glutamate + pentaglutamyl-folate(THF) => ADP + H+ + hexaglutamyl-folate(THF) + Pi in the mitochondria. MAR08116 (EC 6.3.2.17), encoded by FPGS.
- ATP + glutamate + hexaglutamyl-folate(THF) => ADP + H+ + heptaglutamyl-folate(THF) + Pi in the mitochondria. MAR08117 (EC 6.3.2.17), encoded by FPGS.
- 4 ATP + dihydrofolate + 4 glutamate => 4 ADP + 4 H+ + pentaglutamyl-folate(DHF) + 4 Pi in the mitochondria. MAR08112 (EC 6.3.2.17), encoded by FPGS.
- ATP + glutamate + pentaglutamyl-folate(DHF) => ADP + H+ + hexaglutamyl-folate(DHF) + Pi in the mitochondria. MAR08113 (EC 6.3.2.17), encoded by FPGS.
- ATP + glutamate + hexaglutamyl-folate(DHF) => ADP + H+ + heptaglutamyl-folate(DHF) + Pi in the mitochondria. MAR08114 (EC 6.3.2.17), encoded by FPGS.
- 5-formyl-THF + glutamate => H+ + THF + N-formyl-L-glutamate in the cytosol. MAR09726 (EC 2.1.2.5), encoded by FTCD. Closed in the default model.
- 10-formyl-THF-glu(7) + H2O => 10-formyl-THF-glu(6) + glutamate in the extracellular. MAR07922 (EC 3.4.19.9), encoded by GGH. Closed in the default model.
- 10-formyl-THF-glu(6) + H2O => 10-formyl-THF-glu(5) + glutamate in the extracellular. MAR07921 (EC 3.4.19.9), encoded by GGH. Closed in the default model.
- 10-formyl-THF-glu(5) + 4 H2O => 10-formyl-THF + 4 glutamate in the extracellular. MAR07920 (EC 3.4.19.9), encoded by GGH. Closed in the default model.
- 10-formyl-THF-glu(7) + H2O => 10-formyl-THF-glu(6) + glutamate in the lysosome. MAR07925 (EC 3.4.19.9), encoded by GGH.
- 10-formyl-THF-glu(6) + H2O => 10-formyl-THF-glu(5) + glutamate in the lysosome. MAR07919 (EC 3.4.19.9), encoded by GGH.
- 10-formyl-THF-glu(5) + 4 H2O => 10-formyl-THF + 4 glutamate in the lysosome. MAR07916 (EC 3.4.19.9), encoded by GGH.
- H2O + heptaglutamyl-folate(DHF) => glutamate + hexaglutamyl-folate(DHF) in the extracellular. MAR08139 (EC 3.4.19.9), encoded by GGH.
- H2O + hexaglutamyl-folate(DHF) => glutamate + pentaglutamyl-folate(DHF) in the extracellular. MAR08135 (EC 3.4.19.9), encoded by GGH.
- 4 H2O + pentaglutamyl-folate(DHF) => dihydrofolate + 4 glutamate in the extracellular. MAR08129 (EC 3.4.19.9), encoded by GGH.
- H2O + heptaglutamyl-folate(DHF) => glutamate + hexaglutamyl-folate(DHF) in the lysosome. MAR08140 (EC 3.4.19.9), encoded by GGH.
- H2O + hexaglutamyl-folate(DHF) => glutamate + pentaglutamyl-folate(DHF) in the lysosome. MAR08136 (EC 3.4.19.9), encoded by GGH.
- 4 H2O + pentaglutamyl-folate(DHF) => dihydrofolate + 4 glutamate in the lysosome. MAR08130 (EC 3.4.19.9), encoded by GGH.
- H2O + heptaglutamyl-folate(THF) => glutamate + hexaglutamyl-folate(THF) in the extracellular. MAR08141 (EC 3.4.19.9), encoded by GGH. Closed in the default model.
- H2O + hexaglutamyl-folate(THF) => glutamate + pentaglutamyl-folate(THF) in the extracellular. MAR08137 (EC 3.4.19.9), encoded by GGH. Closed in the default model.
- 4 H2O + pentaglutamyl-folate(THF) => 4 glutamate + THF in the extracellular. MAR08132 (EC 3.4.19.9), encoded by GGH.
- H2O + heptaglutamyl-folate(THF) => glutamate + hexaglutamyl-folate(THF) in the lysosome. MAR08142 (EC 3.4.19.9), encoded by GGH.
- H2O + hexaglutamyl-folate(THF) => glutamate + pentaglutamyl-folate(THF) in the lysosome. MAR08138 (EC 3.4.19.9), encoded by GGH.
- 4 H2O + pentaglutamyl-folate(THF) => 4 glutamate + THF in the lysosome. MAR08133 (EC 3.4.19.9), encoded by GGH.
- 5-formyl-THF + ATP => 5,10-methenyl-THF + ADP + Pi in the cytosol. MAR08143 (EC 6.3.3.2), encoded by MTHFS.
- formate + NAD+ => CO2 + NADH in the cytosol. MAR08758 (EC 1.5.1.6), encoded by ALDH1L2 or ALDH1L1. Closed in the default model.

Subsystem: Folate metabolism